Fatty acid biosynthesis in Lactiplantibacillus plantarum
Subsystem of Lactobacillus plantarum strain P26 (Tjmoutinho/Lactobacillus), a genome-scale metabolic model of Lactiplantibacillus plantarum. It holds 18 reactions and 5 genes.
The model file names no subsystems; reactions are grouped by the subsystem or pathway that their identifiers have in BiGG, VMH, KEGG or MetaCyc, so a group may be only a fragment of its pathway.

reaction | equation | compartment | EC | gene rule | PMID
rxn05324_c: Dodecanoyl-[acyl-carrier protein]:malonyl-CoA C-acyltransferase(decarboxylating, oxoacyl- and enoyl-reducing) | NADH + 2 H+ + (2E)-Dodecenoyl-[acp] → NAD + Dodecanoyl-ACP | cytosol | 1.3.1.9, 2.3.1.86 | 1590_._330_._peg_._283 | -
rxn05345_c: dodecanoyl-[acyl-carrier-protein]:malonyl-[acyl-carrier-protein] C-acyltransferase (decarboxylating) | Dodecanoyl-ACP + Malonyl-acyl-carrierprotein- → CO2 + 3-oxotetradecanoyl-acp + ACP | cytosol | 2.3.1.179, 2.3.1.180, 2.3.1.41 | (1590_._330_._peg_._1359 or 1590_._330_._peg_._273) and 1590_._330_._peg_._277 | -
rxn05458_c: [Acyl-carrier-protein] acetyltransferase | CoA + H+ + hexadecanoyl-acp ⇌ Palmitoyl-CoA + ACP | cytosol | - | 1590_._330_._peg_._275 | -
rxn05465_c: Malonyl-CoA:[acyl-carrier-protein] S-malonyltransferase | H+ + Malonyl-CoA + ACP ⇌ CoA + Malonyl-acyl-carrierprotein- | cytosol | 2.3.1.39, 2.3.1.85, 2.3.1.86 | 1590_._330_._peg_._275 | -
rxn05346_c: butyryl-[acyl-carrier protein]:malonyl-[acyl-carrier-protein] C-acyltransferase (decarboxylating) | Butyryl-ACP + Malonyl-acyl-carrierprotein- → CO2 + 3-Oxohexanoyl-[acp] + ACP | cytosol | 2.3.1.179, 2.3.1.180, 2.3.1.41 | (1590_._330_._peg_._1359 or 1590_._330_._peg_._273) and 1590_._330_._peg_._277 | -
rxn05349_c: acetyl-CoA:[acyl-carrier-protein] S-acetyltransferase | Acetyl-CoA + ACP ⇌ CoA + Acetyl-ACP | cytosol | 2.3.1.179, 2.3.1.180, 2.3.1.38 | (1590_._330_._peg_._1359 or 1590_._330_._peg_._273) and 1590_._330_._peg_._277 | -
rxn05347_c: Acyl-[acyl-carrier-protein]:malonyl-[acyl-carrier-protein] C-acyltransferase (decarboxylating) | Malonyl-acyl-carrierprotein- + Acetyl-ACP → CO2 + Acetoacetyl-ACP + ACP | cytosol | 2.3.1.179, 2.3.1.180, 2.3.1.41 | (1590_._330_._peg_._1359 or 1590_._330_._peg_._273) and 1590_._330_._peg_._277 | -
rxn05350_c: hexanoyl-[acyl-carrier protein]:malonyl-[acyl-carrier-protein] C-acyltransferase (decarboxylating) | H+ + Hexanoyl-ACP + Malonyl-acyl-carrierprotein- → CO2 + 3-oxooctanoyl-acp + ACP | cytosol | 2.3.1.179, 2.3.1.180, 2.3.1.41 | (1590_._330_._peg_._1359 or 1590_._330_._peg_._273) and 1590_._330_._peg_._277 | -
rxn05348_c: Decanoyl-[acyl-carrier protein]:malonyl-[acyl-carrier-protein] C-acyltransferase (decarboxylating) | Decanoyl-ACP + Malonyl-acyl-carrierprotein- → CO2 + 3-oxododecanoyl-acp + ACP | cytosol | 2.3.1.179, 2.3.1.180, 2.3.1.41 | (1590_._330_._peg_._1359 or 1590_._330_._peg_._273) and 1590_._330_._peg_._277 | -
rxn05344_c: Tetradecanoyl-[acyl-carrier protein]:malonyl-[acyl-carrier-protein] C-acyltransferase (decarboxylating) | Myristoyl-ACP + Malonyl-acyl-carrierprotein- → CO2 + 3-oxohexadecanoyl-acp + ACP | cytosol | 2.3.1.179, 2.3.1.180, 2.3.1.41 | (1590_._330_._peg_._1359 or 1590_._330_._peg_._273) and 1590_._330_._peg_._277 | -
rxn05343_c: Octanoyl-[acyl-carrier protein]:malonyl-[acyl-carrier-protein] C-acyltransferase (decarboxylating) | Octanoyl-ACP + Malonyl-acyl-carrierprotein- → CO2 + 3-oxodecanoyl-acp + ACP | cytosol | 2.3.1.179, 2.3.1.180, 2.3.1.41 | (1590_._330_._peg_._1359 or 1590_._330_._peg_._273) and 1590_._330_._peg_._277 | -
rxn05327_c: Decanoyl-[acyl-carrier protein]:malonyl-CoA C-acyltransferase(decarboxylating, oxoacyl- and enoyl-reducing) | NADH + 2 H+ + (2E)-Decenoyl-[acp] → NAD + Decanoyl-ACP | cytosol | 1.3.1.9, 2.3.1.86 | 1590_._330_._peg_._283 | -
rxn05322_c: Butyryl-[acyl-carrier protein]:malonyl-CoA C-acyltransferase(decarboxylating, oxoacyl- and enoyl-reducing) | NADH + 2 H+ + But-2-enoyl-[acyl-carrier protein] → NAD + Butyryl-ACP | cytosol | 1.3.1.9, 2.3.1.86 | 1590_._330_._peg_._283 | -
rxn07579_c: rxn07579 | NADH + H+ + (2E)-Octadecenoyl-[acp] ⇌ NAD + Stearoyl-[acyl-carrier protein] | cytosol | 1.3.1.-, 1.3.1.9 | 1590_._330_._peg_._283 | -
rxn05325_c: Octanoyl-[acyl-carrier protein]:malonyl-CoA C-acyltransferase(decarboxylating, oxoacyl- and enoyl-reducing) | NADH + H+ + (2E)-Octenoyl-[acp] → NAD + Octanoyl-ACP | cytosol | 1.3.1.9, 2.3.1.86 | 1590_._330_._peg_._283 | -
rxn05328_c: Hexadecanoyl-[acyl-carrier protein]:malonyl-CoA C-acyltransferase(decarboxylating, oxoacyl- and enoyl-reducing) | NADH + H+ + (2E)-Hexadecenoyl-[acp] → NAD + hexadecanoyl-acp | cytosol | 1.3.1.9, 2.3.1.86 | 1590_._330_._peg_._283 | -
rxn05323_c: Tetradecanoyl-[acyl-carrier protein]:malonyl-CoA C-acyltransferase(decarboxylating, oxoacyl- and enoyl-reducing) | NADH + 2 H+ + (2E)-Tetradecenoyl-[acp] → NAD + Myristoyl-ACP | cytosol | 1.3.1.9, 2.3.1.86 | 1590_._330_._peg_._283 | -
rxn05326_c: Hexanoyl-[acyl-carrier protein]:malonyl-CoA C-acyltransferase(decarboxylating, oxoacyl- and enoyl-reducing) | NADH + H+ + (2E)-Hexenoyl-[acp] → NAD + Hexanoyl-ACP | cytosol | 1.3.1.9, 2.3.1.86 | 1590_._330_._peg_._283 | -

Genes: 1590_._330_._peg_._1359, 1590_._330_._peg_._273, 1590_._330_._peg_._277, 1590_._330_._peg_._283, 1590_._330_._peg_._275